One subsystem of EMBL GEMs Clostridium fimetarium DSM 9179, a genome-scale metabolic model of Clostridium fimetarium DSM 9179: 81 reactions and 107 genes.
The model file names no subsystems; reactions are grouped by the subsystem or pathway that their identifiers have in BiGG, VMH, KEGG or MetaCyc, so a group may be only a fragment of its pathway.

- H+ [extracellular space] + 2 Hydroxymethyl phenol [extracellular space] <=> H+ [cytosol] + 2 Hydroxymethyl phenol [cytosol]. 2  hydroxymethyl phenol transport inout via proton symport, no gene assigned.
- H+ [extracellular space] + 2-Phosphoglycolate [extracellular space] <=> 2-Phosphoglycolate [cytosol] + H+ [cytosol]. 2 Phosphoglycolate transport inout via proton symport, no gene assigned.
- 4-Hydroxy-L-threonine [extracellular space] <=> 4-Hydroxy-L-threonine [periplasm]. 4-hydroxy-L-threonine transport, no gene assigned.
- 5-Methylthio-D-ribose [extracellular space] + H+ [extracellular space] <=> 5-Methylthio-D-ribose [cytosol] + H+ [cytosol]. 5 Methylthio D ribose transport inout via proton symport, no gene assigned.
- H+ [extracellular space] + 6-Phospho-D-gluconate [extracellular space] <=> 6-Phospho-D-gluconate [cytosol] + H+ [cytosol]. 6 Phospho D gluconate transport inout via proton symport, no gene assigned.
- L Arabinitol [extracellular space] <=> L Arabinitol [cytosol]. L arabinitol transport via passive diffusion, no gene assigned.
- 4-Aminobenzoate [extracellular space] <=> 4-Aminobenzoate [cytosol]. 4 aminobenzoate extracellular to cytosol, no gene assigned.
- ATP [cytosol] + H2O [cytosol] + L-Arabinose [extracellular space] => ADP [cytosol] + L-Arabinose [cytosol] + H+ [cytosol] + Phosphate [cytosol]. L-arabinose transport via ABC system (EC 3.6.3.17), encoded by WP_092451427.1.
- Phosphoenolpyruvate [cytosol] + Arbutin [extracellular space] => Arbutin 6-phosphate [cytosol] + Pyruvate [cytosol]. Arbutin transport via PEPPyr PTS, encoded by WP_092450439.1 and WP_092455164.1 and WP_092456090.1.
- Beta-Alanine [extracellular space] + H+ [extracellular space] => Beta-Alanine [cytosol] + H+ [cytosol]. Beta Alanine transport in via proton symport, encoded by WP_092450967.1.
- ATP [cytosol] + Calcium [cytosol] + H2O [cytosol] => ADP [cytosol] + H+ [cytosol] + Phosphate [cytosol] + Calcium [extracellular space]. Calcium efflux  via ABC system (EC 3.6.3, 3.6.3.8), encoded by WP_092452898.1.
- Calcium [cytosol] + H+ [extracellular space] <=> H+ [cytosol] + Calcium [extracellular space]. Calcium transport inout via proton antiporter, encoded by WP_092449730.1.
- ATP [cytosol] + Cadmium [cytosol] + H2O [cytosol] => ADP [cytosol] + H+ [cytosol] + Phosphate [cytosol] + Cadmium [extracellular space]. Cadmium transport out via ABC system (EC 3.6.3.46), encoded by WP_092455062.1.
- Phosphoenolpyruvate [cytosol] + Cellobiose [extracellular space] => Pyruvate [periplasm] + 6pgg c [cytosol]. Cellobiose transport via PEP:Pyr PTS, no gene assigned.
- ATP [cytosol] + H2O [cytosol] + Choline [extracellular space] => ADP [cytosol] + Choline [cytosol] + H+ [cytosol] + Phosphate [cytosol]. Choline transport via ABC system, encoded by WP_092452421.1 and WP_092452424.1 and WP_092452426.1 and WP_092452909.1.
- ATP [cytosol] + H2O [cytosol] + Co2+ [extracellular space] => ADP [cytosol] + Co2+ [cytosol] + H+ [cytosol] + Phosphate [cytosol]. Cobalt transport via ABC system, encoded by WP_092452064.1 and WP_092452066.1 and WP_092452068.1.
- H+ [extracellular space] + Chromate [cytosol] => H+ [cytosol] + Chromate [extracellular space]. Chromate transport out via proton antiport, no gene assigned.
- Cytosine [extracellular space] + H+ [extracellular space] => Cytosine [cytosol] + H+ [cytosol]. Cytosine transport in via proton symport, encoded by WP_092455477.1.
- ATP [cytosol] + Cu2+ [cytosol] + H2O [cytosol] => ADP [cytosol] + H+ [cytosol] + Phosphate [cytosol] + Cu2+ [extracellular space]. Copper export via ATPase (EC 3.6.3.4), encoded by WP_092449753.1.
- D-Alanine [extracellular space] + H+ [extracellular space] <=> D-Alanine [cytosol] + H+ [cytosol]. D-alanine transport via proton symport, encoded by WP_092455144.1.
- Dodecanoate (n-C12:0) [periplasm] + H+ [periplasm] => Dodecanoate (n-C12:0) [cytosol] + H+ [cytosol]. Dodecanoate transport via proton symport, no gene assigned.
- Dihydroxyacetone [extracellular space] <=> Dihydroxyacetone [cytosol]. Dihydroxyacetone transport via facilitated diffusion, no gene assigned.
- ATP [cytosol] + H2O [cytosol] + Cys-Gly [extracellular space] => ADP [cytosol] + Cys-Gly [cytosol] + H+ [cytosol] + Phosphate [cytosol]. Dipeptide transport via ABC system  cgly, encoded by WP_092454932.1 and WP_092454937.1 and WP_092454939.1 and WP_092454941.1.
- H+ [extracellular space] + D-Serine [extracellular space] <=> H+ [cytosol] + D-Serine [cytosol]. D-serine transport via proton symport, encoded by WP_092455144.1.
- ATP [cytosol] + H2O [cytosol] + Fe2+ [extracellular space] => ADP [cytosol] + Fe2+ [cytosol] + H+ [cytosol] + Phosphate [cytosol]. Iron (II) transport via ABC system, encoded by WP_092455136.1 or WP_092457527.1 or (WP_092453632.1 and WP_092453634.1).
- Phosphoenolpyruvate [cytosol] + D-Fructose [extracellular space] => D-Fructose 1-phosphate [cytosol] + Pyruvate [cytosol]. D-fructose transport via PEP:Pyr PTS, encoded by WP_092455160.1 or (WP_092455160.1 and WP_092455164.1 and WP_092456090.1).
- Phosphoenolpyruvate [cytosol] + Galactitol [extracellular space] => Galactitol 1-phosphate [cytosol] + Pyruvate [cytosol]. Galactitol transport via PEP:Pyr PTS, no gene assigned.
- ATP [cytosol] + H2O [cytosol] + D-Glucose [extracellular space] => ADP [cytosol] + D-Glucose [cytosol] + H+ [cytosol] + Phosphate [cytosol]. D-glucose transport via ABC system (EC 3.6.3.17), encoded by WP_092450879.1 and WP_092453283.1 and WP_092457089.1.
- Phosphoenolpyruvate [cytosol] + D-Glucose [extracellular space] => D-Glucose 6-phosphate [cytosol] + Pyruvate [cytosol]. D-glucose transport via PEP:Pyr PTS, encoded by (WP_092449994.1 and WP_092450441.1) or (WP_092449994.1 and WP_092455164.1 and WP_092456090.1).
- ATP [cytosol] + H2O [cytosol] + L-Glutamine [extracellular space] => ADP [cytosol] + L-Glutamine [cytosol] + H+ [cytosol] + Phosphate [cytosol]. L-glutamine transport via ABC system (EC 3.6.3.21), encoded by WP_092452783.1 and WP_092456013.1 and WP_092457693.1.
- ATP [cytosol] + H2O [cytosol] + L-Glutamate [extracellular space] => ADP [cytosol] + L-Glutamate [cytosol] + H+ [cytosol] + Phosphate [cytosol]. L-glutamate transport via ABC system (EC 3.6.3.21), encoded by WP_092451286.1 and WP_092451287.1.
- ATP [cytosol] + H2O [cytosol] + Beta-1,3/1,4-glucan (Barley, n=6, Glc beta1->3,4 Glc) [extracellular space] => ADP [cytosol] + H+ [cytosol] + Phosphate [cytosol] + Beta-1,3/1,4-glucan (Barley, n=6, Glc beta1->3,4 Glc) [cytosol]. Glucan transport via ATP transporter, no gene assigned.
- ATP [cytosol] + H2O [cytosol] + Beta-1,3/1,4-glucan (Barley, n=4, Glc beta1->3,4 Glc) [extracellular space] => ADP [cytosol] + H+ [cytosol] + Phosphate [cytosol] + Beta-1,3/1,4-glucan (Barley, n=4, Glc beta1->3,4 Glc) [cytosol]. Glucan transport via ATP transporter, no gene assigned.
- L-Glutamate [extracellular space] + Sodium [extracellular space] => L-Glutamate [cytosol] + Sodium [cytosol]. Na+/glutamate symport, encoded by WP_092452438.1.
- ATP [cytosol] + H2O [cytosol] + Glycine betaine [extracellular space] => ADP [cytosol] + Glycine betaine [cytosol] + H+ [cytosol] + Phosphate [cytosol]. Glycine betaine transport via ABC system, encoded by WP_092452421.1 and WP_092452424.1 and WP_092452426.1 and WP_092452909.1.
- Glycine betaine [extracellular space] + H+ [extracellular space] <=> Glycine betaine [cytosol] + H+ [cytosol]. Glycine betaine transport via proton symport, reversible, no gene assigned.
- ATP [cytosol] + H2O [cytosol] + Glycerol 3-phosphate [extracellular space] => ADP [cytosol] + Glycerol 3-phosphate [cytosol] + H+ [cytosol] + Phosphate [cytosol]. Sn-Glycerol 3-phosphate transport via ABC system (EC 3.6.3.20), encoded by WP_092451423.1 and WP_092451686.1 and WP_092457095.1.
- H+ [periplasm] + Hexadecanoate (n-C16:0) [periplasm] => H+ [cytosol] + Hexadecanoate (n-C16:0) [cytosol]. Hexadecanoate transport via proton symport, no gene assigned.
- H+ [extracellular space] + L-Histidine [extracellular space] <=> H+ [cytosol] + L-Histidine [cytosol]. L histidine reversible transport via proton symport, encoded by WP_092450967.1.
- H+ [extracellular space] + Hydroquinone [extracellular space] <=> H+ [cytosol] + Hydroquinone [cytosol]. Hydroquinone transport inout via proton symport, no gene assigned.
- Indole 3 acetaldehyde [cytosol] <=> Indole 3 acetaldehyde [extracellular space]. Indoleacetaldehyde transport  extracellular, no gene assigned.
- H+ [extracellular space] + L-Isoleucine [extracellular space] <=> H+ [cytosol] + L-Isoleucine [cytosol]. L isoleucine reversible transport via proton symport, encoded by WP_092456726.1 and WP_092456728.1.
- ATP [cytosol] + H2O [cytosol] + Potassium [extracellular space] => ADP [cytosol] + H+ [cytosol] + Potassium [cytosol] + Phosphate [cytosol]. Potassium ABC transporter (EC 3.6.3.12), encoded by WP_092452730.1 and WP_092452733.1 and WP_092452736.1.
- Potassium [extracellular space] => Potassium [cytosol]. Potassium transport via uniport (facilitated diffusion), encoded by WP_092450914.1 or (WP_092456781.1 and WP_092456784.1).
- H+ [extracellular space] + L-Leucine [extracellular space] <=> H+ [cytosol] + L-Leucine [cytosol]. L leucine reversible transport via proton symport, encoded by WP_092456726.1 and WP_092456728.1.
- ATP [cytosol] + H2O [cytosol] + Laminaribiose [extracellular space] => ADP [cytosol] + H+ [cytosol] + Phosphate [cytosol] + Laminaribiose [cytosol]. Laminoribiose transport via ABC-transporter, no gene assigned.
- ATP [cytosol] + H2O [cytosol] + Maltose [extracellular space] => ADP [cytosol] + H+ [cytosol] + Maltose [cytosol] + Phosphate [cytosol]. Maltose transport via ABC system (EC 3.6.3.19), encoded by (WP_092450517.1 and WP_092450519.1 and WP_092453529.1) or (WP_092450879.1 and WP_092453283.1 and WP_092457089.1) or (WP_092453285.1 and WP_092454380.1 and WP_092457092.1).
- ATP [cytosol] + H2O [cytosol] + Maltoheptaose [extracellular space] => ADP [cytosol] + H+ [cytosol] + Maltoheptaose [cytosol] + Phosphate [cytosol]. MALTHPabc, encoded by WP_092450879.1 and WP_092453283.1 and WP_092457089.1.
- ATP [cytosol] + H2O [cytosol] + L-Methionine [extracellular space] => ADP [cytosol] + H+ [cytosol] + L-Methionine [cytosol] + Phosphate [cytosol]. L-methionine transport via ABC system, encoded by (WP_092452764.1 and WP_092454669.1 and WP_092454671.1) or (WP_092454665.1 and WP_092454669.1 and WP_092454671.1) or (WP_092452783.1 and WP_092452786.1 and WP_092452789.1 and WP_092452792.1).
- ATP [cytosol] + H2O [cytosol] + L methionine R oxide [extracellular space] => ADP [cytosol] + H+ [cytosol] + Phosphate [cytosol] + L methionine R oxide [cytosol]. L methionine R oxide transport via ABC system, encoded by (WP_092452764.1 and WP_092454669.1 and WP_092454671.1) or (WP_092452783.1 and WP_092452786.1 and WP_092452789.1 and WP_092452792.1).
- ATP [cytosol] + H2O [cytosol] + Magnesium [extracellular space] => ADP [cytosol] + H+ [cytosol] + Magnesium [cytosol] + Phosphate [cytosol]. Magnesium transport via ABC system (EC 3.6.3.2), encoded by WP_092449772.1.
- Magnesium [extracellular space] => Magnesium [cytosol]. Magnesium transport in/out via permease (no H+), encoded by WP_092454088.1 or WP_092456800.1.
- H+ [extracellular space] + Mn2+ [extracellular space] => H+ [cytosol] + Mn2+ [cytosol]. Manganese transport in via proton symport, encoded by WP_092452938.1 or WP_092454086.1.
- ATP [cytosol] + H2O [cytosol] + Molybdate [extracellular space] => ADP [cytosol] + H+ [cytosol] + Molybdate [cytosol] + Phosphate [cytosol]. Molybdate transport via ABC system (EC 3.6.3.29), encoded by (WP_092455694.1 and WP_092455696.1 and WP_092455699.1) or (WP_092457778.1 and WP_092457781.1 and WP_092457784.1) or (WP_092453494.1 and WP_092455694.1 and WP_092455696.1 and WP_092455699.1).
- ATP [cytosol] + H2O [cytosol] + Methanesulfonate [extracellular space] => ADP [cytosol] + H+ [cytosol] + Methanesulfonate [cytosol] + Phosphate [cytosol]. Methanesulfonate transport via ABC system, encoded by WP_092450400.1 and WP_092450402.1 and WP_092452800.1.
- Sodium [cytosol] + 2 H+ [extracellular space] => 2 H+ [cytosol] + Sodium [extracellular space]. Sodium proton antiporter (H:NA is 2), encoded by WP_092453604.1.
- ATP [cytosol] + H2O [cytosol] + Nickel [extracellular space] => ADP [cytosol] + H+ [cytosol] + Nickel [cytosol] + Phosphate [cytosol]. Nickel transport via ABC system (EC 3.6.3.24), no gene assigned.
- H+ [extracellular space] + Nitrite [extracellular space] <=> H+ [cytosol] + Nitrite [cytosol]. Nitrite transport in via proton symport, reversible, encoded by WP_092454260.1.
- H+ [periplasm] + Undecaprenyl diphosphate galactose-rhamnose-mannose-abequose-acetyl [cytosol] => H+ [cytosol] + Undecaprenyl diphosphate galactose-rhamnose-mannose-abequose-acetyl [periplasm]. O-antigen unit (O5) translocase, no gene assigned.
- Undecaprenyl diphosphate galactose-rhamnose-mannose-abequose-acetyl [periplasm] => Undecaprenyl diphosphate galactose-rhamnose-mannose-abequose-acetyl [extracellular space]. O-antigen unit (O5) translocase, no gene assigned.
- H+ [periplasm] + Octadecenoate (n-C18:1) [periplasm] => H+ [cytosol] + Octadecenoate (n-C18:1) [cytosol]. Octadecenoate transport via proton symport, no gene assigned.
- ATP [cytosol] + H2O [cytosol] + Phosphate [extracellular space] => ADP [cytosol] + H+ [cytosol] + 2 Phosphate [cytosol]. Phosphate transport via ABC system (EC 3.6.3.27), encoded by WP_092457953.1 or (WP_092457944.1 and WP_092457947.1 and WP_092457950.1 and WP_092457953.1).
- ATP [cytosol] + H2O [cytosol] + L-Proline [extracellular space] => ADP [cytosol] + H+ [cytosol] + Phosphate [cytosol] + L-Proline [cytosol]. L-proline transport via ABC system, encoded by WP_092452421.1 and WP_092452424.1 and WP_092452426.1 and WP_092452909.1.
- ATP [cytosol] + H2O [cytosol] + Putrescine [extracellular space] => ADP [cytosol] + H+ [cytosol] + Phosphate [cytosol] + Putrescine [cytosol]. Putrescine transport via ABC system (EC 3.6.3.31), encoded by WP_092456112.1 and WP_092456115.1 and WP_092456118.1 and WP_092456297.1.
- Putrescine [cytosol] + Agmatine [periplasm] <=> Agmatine [cytosol] + Putrescine [periplasm]. Agmatine/putrescine antiporter (periplasm), encoded by WP_092450542.1.
- ATP [cytosol] + H2O [cytosol] + D-Ribose [extracellular space] => ADP [cytosol] + H+ [cytosol] + Phosphate [cytosol] + D-Ribose [cytosol]. D-ribose transport via ABC system (EC 3.6.3.17), encoded by (WP_092450879.1 and WP_092453283.1 and WP_092457089.1) or (WP_092457668.1 and WP_092457673.1 and WP_092457676.1 and WP_092457678.1).
- H+ [extracellular space] + Riboflavin [extracellular space] => H+ [cytosol] + Riboflavin [cytosol]. Riboflavin transport in via proton symport, encoded by WP_092455583.1.
- 3 H+ [cytosol] + Nicotinamide adenine dinucleotide [cytosol] + Ferredoxin (reduced form 4:2) [cytosol] => Nicotinamide adenine dinucleotide - reduced [cytosol] + 2 H+ [extracellular space] + Ferredoxin (oxidized form 4:2) [cytosol]. Ferredoxin:NAD oxidoreductase ( 2 protons traslocation), encoded by WP_092454903.1 and WP_092454905.1 and WP_092454907.1 and WP_092454909.1 and WP_092454966.1 and WP_092454968.1.
- Phosphoenolpyruvate [cytosol] + Salicin [extracellular space] => Pyruvate [cytosol] + Salicin 6-phosphate [cytosol]. Salicin transport via PEP:Pyr PTS, encoded by WP_092450439.1 and WP_092455164.1 and WP_092456090.1.
- H+ [extracellular space] + Sulfate [extracellular space] => H+ [cytosol] + Sulfate [cytosol]. Sulfate transport in via proton symport, encoded by WP_092454043.1.
- ATP [cytosol] + H2O [cytosol] + Spermidine [extracellular space] => ADP [cytosol] + H+ [cytosol] + Phosphate [cytosol] + Spermidine [cytosol]. Spermidine transport via ABC system (EC 3.6.3.31), encoded by WP_092456112.1 and WP_092456115.1 and WP_092456118.1 and WP_092456297.1.
- Sulfur [extracellular space] <=> Sulfur [cytosol]. Sulfur diffusion, spontaneous (no gene).
- ATP [cytosol] + H2O [cytosol] + Trehalose [extracellular space] => ADP [cytosol] + H+ [cytosol] + Phosphate [cytosol] + Trehalose [cytosol]. Trehalose  transport via ABC system, encoded by WP_092450879.1 and WP_092453283.1 and WP_092457089.1.
- H+ [periplasm] + Tetradecanoate (n-C14:0) [periplasm] => H+ [cytosol] + Tetradecanoate (n-C14:0) [cytosol]. Tetradecanoate transport via proton symport, no gene assigned.
- H+ [extracellular space] + Uracil [extracellular space] => H+ [cytosol] + Uracil [cytosol]. Uracil transport in via proton symport, encoded by WP_092452582.1.
- H+ [extracellular space] + L-Valine [extracellular space] <=> H+ [cytosol] + L-Valine [cytosol]. L valine reversible transport via proton symport, encoded by WP_092456726.1 and WP_092456728.1.
- ATP [cytosol] + H2O [cytosol] + Xylotriose [extracellular space] => ADP [cytosol] + H+ [cytosol] + Phosphate [cytosol] + Xylotriose [cytosol]. Xylotriose ABC transport, no gene assigned.
- ATP [cytosol] + H2O [cytosol] + D-Xylose [extracellular space] => ADP [cytosol] + H+ [cytosol] + Phosphate [cytosol] + D-Xylose [cytosol]. D-xylose transport via ABC system, encoded by (WP_092450532.1 and WP_092450536.1 and WP_092450538.1) or (WP_092450879.1 and WP_092453283.1 and WP_092457089.1).
- ATP [cytosol] + H2O [cytosol] + Xylan (4 backbone units, 1 glcur side chain) [extracellular space] => ADP [cytosol] + H+ [cytosol] + Phosphate [cytosol] + Xylan (4 backbone units, 1 glcur side chain) [cytosol]. Oligo-xylan ABC transport, no gene assigned.
- ATP [cytosol] + H2O [cytosol] + Xylobiose [extracellular space] => ADP [cytosol] + H+ [cytosol] + Phosphate [cytosol] + Xylobiose [cytosol]. Xylobiose ABC transport, no gene assigned.
- ATP [cytosol] + H2O [cytosol] + Zinc [extracellular space] => ADP [cytosol] + H+ [cytosol] + Phosphate [cytosol] + Zinc [cytosol]. Zinc transport via ABC system (EC 3.6.3.5), encoded by WP_092457823.1 and WP_092457825.1 and WP_092457866.1.

Genes: WP_092450542.1, WP_092451427.1, WP_092450439.1, WP_092455164.1, WP_092456090.1, WP_092450967.1, WP_092452898.1, WP_092449730.1, WP_092455062.1, WP_092452421.1, WP_092452424.1, WP_092452426.1, WP_092452909.1, WP_092452064.1, WP_092452066.1, WP_092452068.1, WP_092455477.1, WP_092449753.1, WP_092455144.1, WP_092454932.1, WP_092454937.1, WP_092454939.1, WP_092454941.1, WP_092455136.1, WP_092457527.1, WP_092453632.1, WP_092453634.1, WP_092455160.1, WP_092450879.1, WP_092453283.1, WP_092457089.1, WP_092449994.1, WP_092450441.1, WP_092452783.1, WP_092456013.1, WP_092457693.1, WP_092451286.1, WP_092451287.1, WP_092452438.1, WP_092451423.1, WP_092451686.1, WP_092457095.1, WP_092456726.1, WP_092456728.1, WP_092452730.1, WP_092452733.1, WP_092452736.1, WP_092450914.1, WP_092456781.1, WP_092456784.1, WP_092450517.1, WP_092450519.1, WP_092453529.1, WP_092453285.1, WP_092454380.1, WP_092457092.1, WP_092452764.1, WP_092454669.1, WP_092454671.1, WP_092454665.1, WP_092452786.1, WP_092452789.1, WP_092452792.1, WP_092449772.1, WP_092454088.1, WP_092456800.1, WP_092452938.1, WP_092454086.1, WP_092455694.1, WP_092455696.1, WP_092455699.1, WP_092457778.1, WP_092457781.1, WP_092457784.1, WP_092453494.1, WP_092450400.1, WP_092450402.1, WP_092452800.1, WP_092453604.1, WP_092454260.1, WP_092457953.1, WP_092457944.1, WP_092457947.1, WP_092457950.1, WP_092456112.1, WP_092456115.1, WP_092456118.1, WP_092456297.1, WP_092457668.1, WP_092457673.1, WP_092457676.1, WP_092457678.1, WP_092455583.1, WP_092454903.1, WP_092454905.1, WP_092454907.1, WP_092454909.1, WP_092454966.1, WP_092454968.1, WP_092454043.1, WP_092452582.1, WP_092450532.1, WP_092450536.1, WP_092450538.1, WP_092457823.1, WP_092457825.1, WP_092457866.1

Subsystem: Transport